A KEGG organism pathway
Organism: Helicobacter pylori SouthAfrica20 (Prokaryotes > Bacteria > Campylobacterota > Helicobacter)
Projected from a reference pathway through KEGG orthologs, so not all of it need apply to this organism.

Reaction sequence 1 (genes listed for only part of it)
1) Tetrahydrofolate <=> 5,10-Methylenetetrahydrofolate. 5,10-Methylenetetrahydrofolate + Glycine + H2O <=> Tetrahydrofolate + L-Serine (R00945, EC 2.1.2.1). Catalysed by glycine hydroxymethyltransferase: HPSA20_0204.
2) 5,10-Methylenetetrahydrofolate <=> 5,10-Methenyltetrahydrofolate. 5,10-Methylenetetrahydrofolate + NADP+ <=> 5,10-Methenyltetrahydrofolate + NADPH (R01220, EC 1.5.1.5). Catalysed by methylenetetrahydrofolate dehydrogenase (NADP+) / methenyltetrahydrofolate cyclohydrolase: HPSA20_0591.
3) 5,10-Methenyltetrahydrofolate <=> 10-Formyltetrahydrofolate. 5,10-Methenyltetrahydrofolate + H2O <=> 10-Formyltetrahydrofolate + H+ (R01655, EC 3.5.4.9). Catalysed by methylenetetrahydrofolate dehydrogenase (NADP+) / methenyltetrahydrofolate cyclohydrolase: HPSA20_0591.
4) 10-Formyltetrahydrofolate <=> Tetrahydrofolate. Reaction R00943. No gene is listed for this step.

Further reactions
L-Methionine => S-Adenosyl-L-methionine. Orthophosphate + Diphosphate + S-Adenosyl-L-methionine <=> ATP + L-Methionine + H2O (R00177, EC 2.5.1.6). Catalysed by S-adenosylmethionine synthetase: metK (HPSA20_0217).
5,10-Methylenetetrahydrofolate <=> Tetrahydrofolate. 5,10-Methylenetetrahydrofolate + dUMP + NADPH + H+ <=> Tetrahydrofolate + dTMP + NADP+ (R06613, EC 2.1.1.148). Catalysed by thymidylate synthase (FAD): thyX (HPSA20_1605).
10-Formyltetrahydrofolate => Tetrahydrofolate. 10-Formyltetrahydrofolate + H2O <=> Formate + Tetrahydrofolate (R00944, EC 3.5.1.10). Catalysed by formyltetrahydrofolate deformylase: purU (HPSA20_1487).

The pathway described above: One carbon pool by folate - Helicobacter pylori SouthAfrica20
KEGG pathway hpys00670
Class: Metabolism > Metabolism of cofactors and vitamins
